# Cardiolipin Biosynthesis CL(10:0/13:0/17:0/i-21:0) (SMP0177080, PW178772)

Organism: Homo sapiens
Category: Metabolic

## Description
Cardiolipin (CL) is an important component of the inner mitochondrial membrane where it constitutes about 20% of the total lipid composition. It is essential for the optimal function of numerous enzymes that are involved in mitochondrial energy metabolism (Wikipedia). Cardiolipin biosynthesis occurs mainly in the mitochondria, but there also exists an alternative synthesis route for CDP-diacylglycerol that takes place in the endoplasmic reticulum. This second route may supplement this pathway. All membrane-localized enzymes are coloured dark green in the image. First, dihydroxyacetone phosphate (or glycerone phosphate) from glycolysis is used by the cytosolic enzyme glycerol-3-phosphate dehydrogenase [NAD(+)] to synthesize sn-glycerol 3-phosphate. Second, the mitochondrial outer membrane enzyme glycerol-3-phosphate acyltransferase esterifies an acyl-group to the sn-1 position of sn-glycerol 3-phosphate to form 1-acyl-sn-glycerol 3-phosphate (lysophosphatidic acid or LPA). Third, the enzyme 1-acyl-sn-glycerol-3-phosphate acyltransferase converts LPA into phosphatidic acid (PA or 1,2-diacyl-sn-glycerol 3-phosphate) by esterifying an acyl-group to the sn-2 position of the glycerol backbone. PA is then transferred to the inner mitochondrial membrane to continue cardiolipin synthesis. Fourth, magnesium-dependent phosphatidate cytidylyltransferase catalyzes the conversion of PA into CDP-diacylglycerol. Fifth, CDP-diacylglycerol--glycerol-3-phosphate 3-phosphatidyltransferase synthesizes phosphatidylglycerophosphate (PGP). Sixth, phosphatidylglycerophosphatase and protein-tyrosine phosphatase dephosphorylates PGP to form phosphatidylglycerol (PG). Last, cardiolipin synthase catalyzes the synthesis of cardiolipin by transferring a phosphatidyl group from a second CDP-diacylglycerol to PG. It requires a divalent metal cation cofactor.

## References
PMID 16678169, PMID 21173190, PMID 22409430, PMID 18238778, PMID 16460752, PMID 24549054, PMID 7772607, PMID 14702039, PMID 17974005